One subsystem of SRR9206206.asm1 (Gibbons-Lab/2021_microbiome_course_data), a genome-scale metabolic model of an organism or community that the file does not name: 11 reactions and 7 genes.
The model file names no subsystems; reactions are grouped by the subsystem or pathway that their identifiers have in BiGG, VMH, KEGG or MetaCyc, so a group may be only a fragment of its pathway.

reaction | equation | compartment | EC | gene rule | PMID
DGTP:pyruvate 2-O-phosphotransferase, cytosol | DGDP + H+ + Phosphoenolpyruvate -> DGTP + Pyruvate | cytosol | 2.7.1.40 | k141_1635_101 | -
ANTDR | ATP + Reduced FMN -> DATP + FMN C17H19N4O9P + H2O | cytosol | - | k141_615_149 | -
AP3S | ADP + ATP + 4 H+ -> P1,P3-Bis(5-adenosyl) triphosphate + Diphosphate | cytosol | - | k141_1693_16 | -
TPHAP | H2O + P1,P3-Bis(5-adenosyl) triphosphate -> ADP + AMP + 5 H+ | cytosol | - | - | -
ATAH_1 | Allantoate + H2O <-> (-)-Ureidoglycolate + Urea | cytosol | - | - | -
Deoxyguanosine kinase | ATP + Deoxyguanosine -> ADP + DGMP + H+ | cytosol | 2.7.1.113, 2.7.1.145, 2.7.1.74 | k141_615_138 | -
GDPDPKE | ATP + GTP + 6 H+ -> AMP + PppGpp | cytosol | - | k141_1203_130 | -
PPGPPDPE | H2O + PppGpp -> GTP + 7 H+ + Diphosphate | cytosol | - | k141_1203_130 | -
Nucleoside diphosphate kinase  ATPIDP | ATP + IDP <-> ADP + ITP | cytosol | 2.7.4.6 | k141_1203_55 or k141_1792_97 | -
RNTR2_2 | Reduced FMN + GTP -> DGTP + FMN C17H19N4O9P + H2O | cytosol | - | k141_615_149 | -
DATP:pyruvate O2-phosphotransferase Purine metabolism EC:2.7.1.40 | DADP + H+ + Phosphoenolpyruvate -> DATP + Pyruvate | cytosol | 2.7.1.40 | k141_1635_101 | -

Genes: k141_1635_101, k141_615_149, k141_1693_16, k141_615_138, k141_1203_130, k141_1203_55, k141_1792_97

Subsystem: Purine metabolism